One subsystem of cerevisiaeMod1accoa (notblank/Sacaromises-B-and-C), a genome-scale metabolic model of Saccharomyces cerevisiae S288C: 28 reactions.
The model file names no subsystems; reactions are grouped by the subsystem or pathway that their identifiers have in BiGG, VMH, KEGG or MetaCyc, so a group may be only a fragment of its pathway.

reaction | equation | compartment | EC | gene rule | PMID
Acetyl CoA transport  nuclear | Acetyl-CoA [cytosol] ⇌ Acetyl-CoA [nucleus] | several | - | - | -
2 oxoglutarate nuclear transport via proton symport | 2-Oxoglutarate [cytosol] + H+ [cytosol] ⇌ 2-Oxoglutarate [nucleus] + H+ [nucleus] | several | - | - | -
AMP transport via diffusion  cytosol to nucleus | AMP [nucleus] ⇌ AMP [cytosol] | several | - | - | -
N carbomoyl L aspartate transport  diffusion | N-Carbamoyl-L-aspartate [nucleus] ⇌ N-Carbamoyl-L-aspartate [cytosol] | several | - | - | -
Carbamoyl phosphate nuclear transport via diffusion | Carbamoyl phosphate [cytosol] ⇌ Carbamoyl phosphate [nucleus] | several | - | - | -
CDP nuclear transport | CDP [cytosol] ⇌ CDP [nucleus] | several | - | - | -
CO2 nuclear transport via diffusion | CO2 [nucleus] ⇌ CO2 [cytosol] | several | - | - | -
Coenzyme A transport  nuclear | CoA [cytosol] ⇌ CoA [nucleus] | several | - | - | -
DADP nuclear transport | DADP [cytosol] ⇌ DADP [nucleus] | several | - | - | -
DCDP nuclear transport | DCDP [cytosol] ⇌ DCDP [nucleus] | several | - | - | -
DGDP nuclear transport | DGDP [cytosol] ⇌ DGDP [nucleus] | several | - | - | -
DUMP nuclear transport | DUMP [cytosol] ⇌ DUMP [nucleus] | several | - | - | -
GDP nuclear transport | GDP [cytosol] ⇌ GDP [nucleus] | several | - | - | -
Glutamine nuclear transport via proton symport | L-Glutamine [cytosol] + H+ [cytosol] ⇌ L-Glutamine [nucleus] + H+ [nucleus] | several | - | - | -
Glutamate nuclear transport via proton symport | L-Glutamate [cytosol] + H+ [cytosol] ⇌ L-Glutamate [nucleus] + H+ [nucleus] | several | - | - | -
Hydrogen peroxide nuclear transport | Hydrogen peroxide [cytosol] ⇌ Hydrogen peroxide [nucleus] | several | - | - | -
H2O transport  nuclear | H2O [nucleus] ⇌ H2O [cytosol] | several | - | - | -
Bicarbonate nuclear transport via diffusion | Bicarbonate [cytosol] ⇌ Bicarbonate [nucleus] | several | - | - | -
1D myo Inositol 1 4 5 trisphosphate nuclear transport via diffusion | 1D myo Inositol 1 4 5 trisphosphate [cytosol] ⇌ 1D myo Inositol 1 4 5 trisphosphate [nucleus] | several | - | - | -
Inositol hexakisphosphate nuclear transport  diffusion | Myo-Inositol hexakisphosphate [cytosol] ⇌ Myo-Inositol hexakisphosphate [nucleus] | several | - | - | -
NAD transport  nuclear through pores | NAD+ [nucleus] ⇌ NAD+ [cytosol] | several | - | - | -
Ammonia nuclear transport | Ammonium [cytosol] ⇌ Ammonium [nucleus] | several | - | - | -
Phosphate nuclear transport via proton symport | H+ [cytosol] + Phosphate [cytosol] ⇌ H+ [nucleus] + Phosphate [nucleus] | several | - | - | -
Phosphatidyl 1D myo insoitol nuclear transport  yeast specific | Phosphatidyl 1D myo inositol yeast specific [cytosol] ⇌ Phosphatidyl 1D myo inositol yeast specific [nucleus] | several | - | - | -
Phosphatidyl 1D myo 4 inositol nuclear transport  yeast specific | Phosphatidyl 1D myo 4 inositol yeast specific [cytosol] ⇌ Phosphatidyl 1D myo 4 inositol yeast specific [nucleus] | several | - | - | -
UMP nuclear transport | UMP [cytosol] ⇌ UMP [nucleus] | several | - | - | -
Aspartate nuclear transport via proton symport | L-Aspartate [cytosol] + H+ [cytosol] ⇌ L-Aspartate [nucleus] + H+ [nucleus] | several | - | - | -
L aspartate nuclear transport via diffusion | L-Aspartate [nucleus] ⇌ L-Aspartate [cytosol] | several | - | - | -

Subsystem: Transport, Nuclear